One subsystem of Shewanella_baltica_S15_bc12_testmultiplegenomes (TheMEMOLab/SalmonMicrobialGenomeAtlas_SMGA), a genome-scale metabolic model of Shewanella baltica: 4 reactions and 4 genes.
The model file names no subsystems; reactions are grouped by the subsystem or pathway that their identifiers have in BiGG, VMH, KEGG or MetaCyc, so a group may be only a fragment of its pathway.

1. D fructose 6 phosphate D erythrose 4 phosphate lyase adding phosphate acetyl phosphate forming, EC 4.1.2.22
   Phosphate + D-Fructose 6-phosphate <=> H2O + Acetyl phosphate + D-Erythrose 4-phosphate  (cytosol)
   Genes: Shewanella_baltica_S15_bc12__testmultiplegenomes.RAST.CDS.3396

2. D Fructose 6 phosphate D glyceraldehyde 3 phosphate glycolaldehyde transferase, EC 2.2.1.1
   D-Fructose 6-phosphate + Glyceraldehyde 3-phosphate <=> D-Erythrose 4-phosphate + D-Xylulose 5-phosphate  (cytosol)
   Genes: Shewanella_baltica_S15_bc12__testmultiplegenomes.RAST.CDS.846

3. Sedoheptulose 1 7 bisphosphate D glyceraldehyde 3 phosphate lyase, EC 4.1.2.-, 4.1.2.13
   Sedoheptulose 1,7-bisphosphate <=> D-Erythrose 4-phosphate + Dihydroxyacetone phosphate  (cytosol)
   Genes: Shewanella_baltica_S15_bc12__testmultiplegenomes.RAST.CDS.849

4. ATP D ribulose 5 phosphate 1 phosphotransferase, EC 2.7.1.19
   ATP + D-Ribulose 5-phosphate => H+ + ADP + D-Ribulose 1,5-bisphosphate  (cytosol)
   Genes: Shewanella_baltica_S15_bc12__testmultiplegenomes.RAST.CDS.3671

Genes: Shewanella_baltica_S15_bc12__testmultiplegenomes.RAST.CDS.3396, Shewanella_baltica_S15_bc12__testmultiplegenomes.RAST.CDS.846, Shewanella_baltica_S15_bc12__testmultiplegenomes.RAST.CDS.3671, Shewanella_baltica_S15_bc12__testmultiplegenomes.RAST.CDS.849

Subsystem: Carbon fixation in photosynthetic organisms